One subsystem of mitoMAP (StochasticBiology/MROs), a genome-scale metabolic model of Mus musculus: 6 reactions and 15 genes.

- H + L-Arginine -> CO2 + Agmatine in the mitochondrion. ARGDCm L-Arginine --> Agmatine + CO2 (EC 4.1.1.19), encoded by Azin2 or ENSG00000142920.
- H2O + Agmatine <-> Putrescine + Urea in the mitochondrion. AGMTm Agmatine + H2O --> Putrescine + Urea (EC 3.5.3.11), encoded by Agmat or ENSG00000116771.
- Acetyl-CoA + Putrescine -> H + CoA + N-Acetylputrescine in the mitochondrion. PTRCAT1m mitoMap Acetyl-CoA + Putrescine --> CoA + N-Acetylputrescine (EC 2.3.1.57), encoded by Sat2 or Sat2.
- H2O + Oxygen + N-Acetylputrescine -> Hydrogen peroxide + Ammonia + N4-Acetylaminobutanal in the mitochondrion. APRTO2m mitoMap N-Acetylputrescine + H2O + Oxygen --> N4-Acetylaminobutanal + Ammonia + Hydrogen peroxide (EC 1.4.3.4), encoded by Maob or ENSG00000069535.
- H2O + NAD + N4-Acetylaminobutanal -> 2 H + NADH + 4-Acetamidobutanoate in the mitochondrion. NABTNOm N4-Acetylaminobutanal + NAD+ + H2O --> 4-Acetamidobutanoate + NADH + H+ (EC 1.2.1.3), encoded by Aldh1b1 or Aldh3a2 or Aldh7a1 or Aldh9a1 or ENSG00000137124 or ENSG00000072210 or ENSG00000164904 or ENSG00000143149.
- H2O + 4-Acetamidobutanoate -> 4-Aminobutanoate + Acetate in the mitochondrion. 4aabutn mitoMap 4-Acetamidobutanoate + H2O --> 4-Aminobutanoate + Acetate (EC 3.5.1.63), encoded by unknown gene.

Genes: Azin2, ENSG00000142920, Agmat, ENSG00000116771, Sat2, Maob, ENSG00000069535, Aldh1b1, Aldh3a2, Aldh7a1, Aldh9a1, ENSG00000137124, ENSG00000072210, ENSG00000164904, ENSG00000143149

Subsystem: Arginine degradation